Organism: Bos taurus
Category: Metabolite Pathway / Metabolic
Propagated by homology from SMP0019187

Reactions among these elements:
1. Dihydroxyacetone phosphate + NADH => Glycerol 3-phosphate + NAD; catalyst: Glycerol-3-phosphate dehydrogenase [NAD(+)], cytoplasmic (GPD1)
2. Eicosanoyl-CoA + Glycerol 3-phosphate => Coenzyme A + LysoPA(20:0/0:0); catalyst: Glycerol-3-phosphate acyltransferase (GNPAT)
3. LysoPA(20:0/0:0) + Nervonoyl-CoA => Coenzyme A + PA(20:0/24:1(15Z)); catalyst: 1-Acyl-sn-glycerol-3-phosphate acyltransferase (AGPAT1)
4. PA(20:0/24:1(15Z)) + Water => DG(20:0/24:1(15Z)/0:0) + Phosphate; catalyst: Phosphatidate phosphatase
5. DG(20:0/24:1(15Z)/0:0) + Gondoyl-CoA => TG(20:0/24:1(15Z)/20:1(11Z)) + Coenzyme A; catalyst: Diacylglycerol O-acyltransferase

Proteins:
Glycerol-3-phosphate dehydrogenase [NAD(+)], cytoplasmic (GPD1, Q5EA88)

Metabolites:
Coenzyme A; DG(20:0/24:1(15Z)/0:0); Dihydroxyacetone phosphate; Eicosanoyl-CoA; Glycerol 3-phosphate; Gondoyl-CoA; Hydrogen Ion; LysoPA(20:0/0:0); NAD; NADH; Nervonoyl-CoA; PA(20:0/24:1(15Z)); Phosphate; TG(20:0/24:1(15Z)/20:1(11Z)); Water

Description:
A triglyceride (TG, triacylglycerol, TAG, or triacylglyceride) is an ester derived from glycerol and three fatty acids. Triglycerides are the main constituents of body fat in humans and other animals, as well as vegetable fat. They are also present in the blood to enable the bidirectional transference of adipose fat and blood glucose from the liver, and are a major component of human skin oils. (Wikipedia) De novo biosynthesis of triglycerides is also known as the phosphatidic acid pathway, and it is mainly associated with the liver and adipose tissue. All membrane-localized enzymes are coloured dark green in the image. First, dihydroxyacetone phosphate (or glycerone phosphate) from glycolysis is used by the cytosolic enzyme glycerol-3-phosphate dehydrogenase [NAD(+)] to synthesize sn-glycerol 3-phosphate. Second, the mitochondrial outer membrane enzyme glycerol-3-phosphate acyltransferase esterifies an acyl-group to the sn-1 position of sn-glycerol 3-phosphate to form 1-acyl-sn-glycerol 3-phosphate (lysophosphatidic acid or LPA). The next three steps are localized to the endoplasmic reticulum membrane. The enzyme 1-acyl-sn-glycerol-3-phosphate acyltransferase converts LPA into phosphatidic acid (1,2-diacyl-sn-glycerol 3-phosphate) by esterifying an acyl-group to the sn-2 position of the glycerol backbone. Next, magnesium-dependent phosphatidate phosphatase catalyzes the conversion of phosphatidic acid into diacylglycerol. Last, the enzyme diacylglycerol O-acyltransferase synthesizes triacylglycerol from diacylglycerol and a fatty acyl-CoA.

References:
PMID 16305752, PMID 16276094, PMID 11860120, PMID 19393038, PMID 11827942, PMID 12077321

Pathway: De Novo Triacylglycerol Biosynthesis TG(20:0/24:1(15Z)/20:1(11Z)) (SMP0152816)